Cell Envelope Biosynthesis in an organism or community that the file does not name
Subsystem of bc1011 (lanl/metconsin), a genome-scale metabolic model of an organism or community that the file does not name. It holds 4 reactions and 1 gene.
The model file names no subsystems; reactions are grouped by the subsystem or pathway that their identifiers have in BiGG, VMH, KEGG or MetaCyc, so a group may be only a fragment of its pathway.

reaction | equation | compartment | EC | gene rule | PMID
rxn08017_c0: acyl-[acyl-carrier-protein] synthetase  (n-C16:1) | ATP + ACP + hexadecenoate -> PPi + AMP + 2 H+ + Hexadecenoyl-ACP | cytosol | 6.2.1.20 | KMGCBKHC_00631 | -
rxn08020_c0: laurate-[acyl-carrier-protein] ligase | ATP + ddca + ACP -> PPi + AMP + H+ + Dodecanoyl-ACP | cytosol | 6.2.1.20 | KMGCBKHC_00631 | -
rxn08015_c0: acyl-[acyl-carrier-protein] synthetase  (n-C14:1) | ATP + ACP + tetradecenoate -> PPi + AMP + 2 H+ + Tetradecenoyl-ACP | cytosol | 6.2.1.20 | KMGCBKHC_00631 | -
rxn08014_c0: myristate-[acyl-carrier-protein] ligase | ATP + Myristic acid + ACP -> H+ + PPi + AMP + Myristoyl-ACP | cytosol | 6.2.1.20 | - | -